One subsystem of Path2Models BMID000000140774, a genome-scale metabolic model of Enterobacter cloacae subsp. cloacae (strain ATCC 13047 / DSM 30054 / NBRC 13535 / NCDC 279-56): 14 reactions and 11 genes.
The model assigns no subsystems; reactions are grouped by the KEGG pathway of their KEGG reaction, so a group may be only a fragment of its pathway. Arrows are two-way because the pipeline did not curate directions.

reaction | equation | compartment | EC | gene rule | PMID
UDP-N-acetylmuramoyl-L-alanyl-D-glutamyl-meso-2,6-diaminoheptanedioate:D-alanyl-D-alanine ligase(ADP-forming) | H(+) + UDP-N-acetylmuramoyl-L-alanyl-D-glutamyl-6-carboxy-L-lysyl-D-alanyl-D-alanine + ADP + phosphate ⇌ UDP-N-acetylmuramoyl-L-alanyl-D-gamma-glutamyl-meso-2,6-diaminoheptanedioate(4-) + ATP + D-alanyl-D-alanine | intracellular | 6.3.2.10, 6.3.2.15 | ECL_00883 | -
D-alanine:D-alanine ligase (ADP-forming) | H(+) + D-alanyl-D-alanine + ADP + phosphate ⇌ 2 D-alanine zwitterion + ATP | intracellular | 6.3.2.4 | ECL_00889 or ECL_01137 | -
UDP-N-acetylmuramoyl-L-alanyl-D-glutamyl-L-lysine:alanyl-D-alanine ligase (ADP-forming) | H(+) + ADP + UDP-N-acetyl-alpha-D-muramoyl-L-alanyl-gamma-D-glutamyl-L-lysyl-D-alanyl-D-alanine + phosphate ⇌ ATP + D-alanyl-D-alanine + UDP-N-acetylmuramoyl-L-alanyl-D-gamma-glutamyl-L-lysine(3-) | intracellular | 6.3.2.10 | ECL_00883 | -
UDP-N-acetylmuramoyl-L-alanyl-D-glutamate:(L)-meso-2,6-diaminoheptanedioate gamma-ligase (ADP-forming) | H(+) + UDP-N-acetylmuramoyl-L-alanyl-D-gamma-glutamyl-meso-2,6-diaminoheptanedioate(4-) + ADP + phosphate ⇌ ATP + meso-2,6-diaminopimelic acid dizwitterion + UDP-N-acetylmuramoyl-L-alanyl-D-glutamate(4-) | intracellular | 6.3.2.13 | ECL_00882 | -
UDP-N-acetylmuramoyl-L-alanine:D-glutamate ligase(ADP-forming) | H(+) + ADP + phosphate + UDP-N-acetylmuramoyl-L-alanyl-D-glutamate(4-) ⇌ UDP-N-acetylmuramoyl-L-alaninate(3-) + ATP + D-glutamate | intracellular | 6.3.2.9 | ECL_00885 | -
UDP-N-acetylmuramate:L-alanine ligase (ADP-forming) | H(+) + UDP-N-acetylmuramoyl-L-alaninate(3-) + ADP + phosphate ⇌ ATP + L-alanine zwitterion + UDP-N-acetyl-alpha-D-muramate | intracellular | 6.3.2.8 | ECL_00888 | -
UDP-N-acetylmuramate:NADP+ oxidoreductase | H(+) + NADH(2-) + UDP-N-acetyl-3-O-(1-carboxylatovinyl)-alpha-D-glucosamine ⇌ UDP-N-acetyl-alpha-D-muramate + NAD(+) | intracellular | 1.1.1.158 | ECL_04946 | -
UDP-N-acetylmuramate:NADP+ oxidoreductase | H(+) + UDP-N-acetyl-3-O-(1-carboxylatovinyl)-alpha-D-glucosamine + NADPH ⇌ NADP(+) + UDP-N-acetyl-alpha-D-muramate | intracellular | 1.1.1.158 | ECL_04946 | -
undecaprenyl-diphosphate phosphohydrolase | H2O + Undecaprenyl diphosphate ⇌ H(+) + ditrans,octacis-undecaprenyl phosphate + phosphate | intracellular | 3.6.1.27 | ECL_04383 | -
UDPMurAc(oyl-L-Ala-D-gamma-Glu-L-Lys-D-Ala-D-Ala):undecaprenyl-phosphate phospho-N-acetylmuramoyl-pentapeptide-transferase | undecaprenyldiphosphonato-N-acetylmuramoyl-L-alanyl-D-gamma-glutamyl-L-lysyl-D-alanyl-D-alanine + UMP(2-) ⇌ UDP-N-acetyl-alpha-D-muramoyl-L-alanyl-gamma-D-glutamyl-L-lysyl-D-alanyl-D-alanine + ditrans,octacis-undecaprenyl phosphate | intracellular | 2.7.8.13 | ECL_00884 | -
UDP-N-acetylmuramoyl-L-alanyl-gamma-D-glutamyl-meso-2,6-diaminopimeloyl-D-alanyl-D-alanine:undecaprenyl-phosphate phospho-N-acetylmuramoyl-pentapeptide-transferase | UDP-N-acetylmuramoyl-L-alanyl-D-glutamyl-6-carboxy-L-lysyl-D-alanyl-D-alanine + ditrans,octacis-undecaprenyl phosphate ⇌ N-acetylmuramoyl-L-alanyl-D-glutamyl-meso-2,6-diaminopimelyl-D-alanyl-D-alanine-diphosphoundecaprenol + UMP(2-) | intracellular | 2.7.8.13 | ECL_00884 | -
UDP-N-acetyl-D-glucosamine:undecaprenyl-diphospho-N-acetylmuramoyl-L-alanyl-gamma-D-glutamyl-meso-2,6-diaminopimeloyl-D-alanyl-D-alanine 4-beta-N-acetylglucosaminlytransferase | H(+) + N-acetylmuramoyl-L-alanyl-D-glutamyl-meso-2,6-diaminopimelyl-D-alanyl-D-alanine-diphosphoundecaprenyl-N-acetylglucosamine + UDP ⇌ N-acetylmuramoyl-L-alanyl-D-glutamyl-meso-2,6-diaminopimelyl-D-alanyl-D-alanine-diphosphoundecaprenol + UDP-N-acetyl-alpha-D-glucosamine(2-) | intracellular | 2.4.1.227 | ECL_00887 | -
Phosphoenolpyruvate:UDP-N-acetyl-D-glucosamine 1-carboxyvinyl-transferase | UDP-N-acetyl-alpha-D-glucosamine(2-) + phosphoenolpyruvate ⇌ UDP-N-acetyl-3-O-(1-carboxylatovinyl)-alpha-D-glucosamine + phosphate | intracellular | 2.5.1.7 | ECL_04571 | -
UDP-N-acetyl-D-glucosamine:N-acetyl-alpha-D-muramyl(oyl-L-Ala-gamma-D-Glu-L-Lys-D-Ala-D-Ala)-diphosphoundecaprenol 4-beta-N-acetylglucosaminlytransferase | H(+) + undecaprenyldiphosphonato-N-acetyl-(N-acetylglucosaminyl)muramoyl-L-alanyl-gamma-D-glutamyl-L-lysyl-D-alanyl-D-alanine + UDP ⇌ undecaprenyldiphosphonato-N-acetylmuramoyl-L-alanyl-D-gamma-glutamyl-L-lysyl-D-alanyl-D-alanine + UDP-N-acetyl-alpha-D-glucosamine(2-) | intracellular | 2.4.1.227 | ECL_00887 | -

Subsystem: Peptidoglycan biosynthesis